AGORA2 Salmonella enterica subsp enterica serovar Bareilly str 07 0873: Histidine metabolism
Organism: Salmonella enterica subsp enterica serovar Bareilly str 07 0873
19 reactions and 27 genes.

- ATP + 5-Phospho-alpha-D-ribose 1-diphosphate -> Diphosphate + 1-(5-Phosphoribosyl)-ATP in the cytosol. ATP phosphoribosyltransferase (EC 2.4.2.17), encoded by 1328327.3.2540_1.peg. MetaNetX MNXR68424.
- Water + 1-(5-Phosphoribosyl)-ATP -> proton + Diphosphate + 1-(5-Phosphoribosyl)-AMP in the cytosol. phosphoribosyl-ATP pyrophosphatase (EC 3.6.1.31), encoded by 1328327.3.2547_5_4.peg. MetaNetX MNXR4426.
- Water + 1-(5-Phosphoribosyl)-AMP -> 1-(5-Phosphoribosyl)-5-[(5-phosphoribosylamino)methylideneamino]imidazole-4-carboxamide in the cytosol. phosphoribosyl-AMP cyclohydrolase (EC 3.5.4.19), encoded by 1328327.3.2547_5_4.peg. MetaNetX MNXR4424.
- 1-(5-Phosphoribosyl)-5-[(5-phosphoribosylamino)methylideneamino]imidazole-4-carboxamide <-> 5-[(5-phospho-1-deoxyribulos-1-ylamino)methylideneamino]-1-(5-phosphoribosyl)imidazole-4-carboxamide in the cytosol. 1-(5-phosphoribosyl)-5-[(5-phosphoribosylamino)methylideneamino)imidazole-4-carboxamide isomerase (EC 5.3.1.16), encoded by 1328327.3.2545_6.peg. MetaNetX MNXR4439.
- L-glutamine + 5-[(5-phospho-1-deoxyribulos-1-ylamino)methylideneamino]-1-(5-phosphoribosyl)imidazole-4-carboxamide -> 5-Amino-1-(5-Phospho-D-ribosyl)imidazole-4-carboxamide + D-erythro-1-(Imidazol-4-yl)glycerol 3-phosphate + L-glutamate + proton in the cytosol. Imidazole-glycerol-3-phosphate synthase (EC 2.4.2.-), encoded by 1328327.3.2544_7.peg. MetaNetX MNXR31741.
- D-erythro-1-(Imidazol-4-yl)glycerol 3-phosphate -> Water + 3-(Imidazol-4-yl)-2-oxopropyl phosphate in the cytosol. imidazoleglycerol-phosphate dehydratase (EC 4.2.1.19), encoded by 1328327.3.2543_11_8.peg. MetaNetX MNXR3090.
- 2-Oxoglutarate + L-Histidinol phosphate <-> L-glutamate + 3-(Imidazol-4-yl)-2-oxopropyl phosphate in the cytosol. Histidinol-phosphate aminotransferase (EC 2.6.1.9), encoded by 1328327.3.2542_9.peg. MetaNetX MNXR31722.
- Water + L-Histidinol phosphate -> L-Histidinol + hydrogenphosphate in the cytosol. histidinol-phosphatase (EC 3.1.3.15), encoded by 1328327.3.2543_11_8.peg. MetaNetX MNXR2969.
- Water + L-Histidinol + 2 Nicotinamide adenine dinucleotide -> 3 proton + L-histidine + 2 Nicotinamide adenine dinucleotide - reduced in the cytosol. histidinol dehydrogenase (EC 1.1.1.23), encoded by 1328327.3.2541_15.peg. MetaNetX MNXR2968.
- L-histidine -> Ammonium + Urocanate in the cytosol. Histidase (EC 4.3.1.3), encoded by L091_RS0104020 or WP_023239487.1. MetaNetX MNXR83116.
- Water + Urocanate -> 4-Imidazolone-5-propanoate in the cytosol. Urocanase (EC 4.2.1.49), encoded by WP_001115217.1 or L091_RS0104025. KEGG R02914; MetaNetX MNXR105150.
- 4-Imidazolone-5-propanoate + Water -> N-Formimidoyl-L-glutamate + proton in the cytosol. Imidazolonepropionase (EC 3.5.2.7), encoded by L091_RS0104040 or WP_001249481.1. Rhea 23663; KEGG R02288; MetaNetX MNXR100896.
- N-Formimidoyl-L-glutamate + Water + proton -> Formamide + L-glutamate in the cytosol. formimidoylglutamase (EC 3.5.3.8), encoded by L091_RS0104035 or L091_RS0105185. MetaNetX MNXR33152.
- proton + L-histidine -> Carbon dioxide + Histamine in the cytosol. Histidine Decarboxylase (EC 4.1.1.22, 4.1.1.28), encoded by WP_001005548.1 or L091_RS0117990. Rhea 20843; KEGG R01167; MetaNetX MNXR100581.
- L-Histidinol + Nicotinamide adenine dinucleotide <-> proton + L-Histidinal + Nicotinamide adenine dinucleotide - reduced in the cytosol. L-histidinol:NAD+ oxidoreductase, encoded by (WP_000009622.1 or L091_RS0112340) or (WP_000009622.1 or L091_RS0112340). MetaNetX MNXR58251.
- Water + L-Histidinal + Nicotinamide adenine dinucleotide -> 2 proton + L-histidine + Nicotinamide adenine dinucleotide - reduced in the cytosol. L-histidinal:NAD+ oxidoreductase, encoded by (L091_RS0112340 or WP_000009622.1) or (L091_RS0112340 or WP_000009622.1). MetaNetX MNXR59227.
- Water + imidazole-4-acetaldehyde + Nicotinamide adenine dinucleotide -> 2 proton + imidazol-4-ylacetate + Nicotinamide adenine dinucleotide - reduced in the cytosol. Imidazole Acetaldeyde Dehydrogenase (EC 1.2.1.3), encoded by WP_000183988.1 or L091_RS0122925 or WP_001097689.1 or WP_000153505.1 or WP_001075642.1. Rhea 31062; KEGG R04065; MetaNetX MNXR95745.
- Water + Indole-3-acetamide -> indole-3-acetate + Ammonium in the cytosol. iad[c] amidohydrolase (EC 3.5.1.4), encoded by L091_RS0117675. MetaNetX MNXR81679.
- Water + N-Formyl-L-aspartate <-> L-aspartate + Formate in the cytosol. N-Formyl-L-aspartate amidohydrolase, encoded by WP_000106465.1 or L091_RS0104290.